One subsystem of MGYG000315127.gff (ParkinsonLab/ChickenGIT_modeling), a genome-scale metabolic model of an organism or community that the file does not name: 13 reactions and 2 genes.

- D-fructose-1,6-bisphosphate <=> Glyceraldehyde3-phosphate + Glycerone-phosphate in the cytosol. D-fructose-1,6-bisphosphate D-glyceraldehyde-3-phosphate-lyase (glycerone-phosphate-forming) (EC 4.1.2.13, 4.1.2.7), encoded by MGYG000315127_5_37922_37086.
- Sedoheptulose 1,7-bisphosphate <=> D-Erythrose4-phosphate + Glycerone-phosphate in the cytosol. Sedoheptulose 1,7-bisphosphate D-glyceraldehyde-3-phosphate-lyase (EC 4.1.2.13, 4.1.2.7), encoded by MGYG000315127_5_37922_37086.
- D-fructose-1-phosphate <=> D-Glyceraldehyde + Glycerone-phosphate in the cytosol. D-Fructose 1-phosphate D-glyceraldehyde-3-phosphate-lyase (EC 4.1.2.13, 4.1.2.7), encoded by MGYG000315127_5_37922_37086.
- 1,6-di-O-phosphonato-beta-D-fructofuranose <=> Glyceraldehyde3-phosphate + Glycerone-phosphate in the cytosol. beta-D-fructose-1,6-bisphosphate D-glyceraldehyde-3-phosphate-lyase (glycerone-phosphate-forming) (EC 4.1.2.13, 4.1.2.7), encoded by MGYG000315127_5_37922_37086.
- D-fructose-6-phosphate + Glyceraldehyde3-phosphate <=> D-Xylulose5-phosphate + D-Erythrose4-phosphate in the cytosol. D-Fructose 6-phosphate:D-glyceraldehyde-3-phosphate glycolaldehyde transferase (EC 2.2.1.1), encoded by MGYG000315127_3_7149_9104.
- Glyceraldehyde3-phosphate + Sedoheptulose7-phosphate <=> ribose-5-phosphate + D-Xylulose5-phosphate in the cytosol. Sedoheptulose-7-phosphate:D-glyceraldehyde-3-phosphate glycolaldehyde transferase (EC 2.2.1.1), encoded by MGYG000315127_3_7149_9104.
- ribose-5-phosphate + Aminofructose 6-phosphate <=> Sedoheptulose7-phosphate + Iminoerythrose 4-phosphate in the cytosol. sedoheptulose-7-phosphate:D-glyceraldehyde-3-phosphate glycolaldehydetransferase (EC 2.2.1.1), encoded by MGYG000315127_3_7149_9104.
- Sedoheptulose7-phosphate + TPP <=> ribose-5-phosphate + 2-(1,2-Dihydroxyethyl)-TPP in the cytosol. D-Sedoheptulose-7-phosphate:thiamin diphosphate glycolaldehydetransferase (EC 2.2.1.1), encoded by MGYG000315127_3_7149_9104.
- D-Xylulose5-phosphate + TPP <=> Glyceraldehyde3-phosphate + 2-(1,2-Dihydroxyethyl)-TPP in the cytosol. D-xylulose-5-phosphate:thiamin diphosphate glycolaldehydetransferase (EC 2.2.1.1), encoded by MGYG000315127_3_7149_9104.
- Glyceraldehyde3-phosphate + Sedoheptulose7-phosphate <=> D-Xylulose5-phosphate + alpha-D-Ribose 5-phosphate in the cytosol. Sedoheptulose-7-phosphate:D-glyceraldehyde-3-phosphate glycolaldehyde transferase (EC 2.2.1.1), encoded by MGYG000315127_3_7149_9104.
- Glyceraldehyde3-phosphate + 6-O-phosphonato-beta-D-fructofuranose <=> D-Xylulose5-phosphate + D-Erythrose4-phosphate in the cytosol. beta-D-Fructose 6-phosphate:D-glyceraldehyde-3-phosphate glycolaldehyde transferase (EC 2.2.1.1), encoded by MGYG000315127_3_7149_9104.
- Aminofructose 6-phosphate + alpha-D-Ribose 5-phosphate <=> Sedoheptulose7-phosphate + Iminoerythrose 4-phosphate in the cytosol. sedoheptulose-7-phosphate:D-glyceraldehyde-3-phosphate glycolaldehydetransferase (EC 2.2.1.1), encoded by MGYG000315127_3_7149_9104.
- Sedoheptulose7-phosphate + TPP <=> 2-(1,2-Dihydroxyethyl)-TPP + alpha-D-Ribose 5-phosphate in the cytosol. D-Sedoheptulose-7-phosphate:thiamin diphosphate glycolaldehydetransferase (EC 2.2.1.1), encoded by MGYG000315127_3_7149_9104.

Genes: MGYG000315127_3_7149_9104, MGYG000315127_5_37922_37086

Subsystem: formaldehyde assimilation II (assimilatory RuMP Cycle)